Pathway: Novobiocin biosynthesis - Burkholderiales bacterium GJ-E10
KEGG pathway bbag00401
Organism: Burkholderiales bacterium GJ-E10 (Prokaryotes > Bacteria > Betaproteobacteria > unclassified Burkholderiales)
The steps and any description are KEGG's general ones. This genome's genes are matched to them by orthology.
Only part of this genome's gene assignments is listed here.
Class: Metabolism > Biosynthesis of other secondary metabolites

Reactions:
  L-Tyrosine <=> 3-(4-Hydroxyphenyl)pyruvate. L-Tyrosine + 2-Oxoglutarate <=> 3-(4-Hydroxyphenyl)pyruvate + L-Glutamate (R00734, EC 2.6.1.57, 2.6.1.9). Catalysed by histidinol-phosphate aminotransferase: E1O_20600, E1O_23360; aromatic-amino-acid transaminase: E1O_10560.
  Prephenate => 3-(4-Hydroxyphenyl)pyruvate. Prephenate + NAD+ <=> 3-(4-Hydroxyphenyl)pyruvate + CO2 + NADH + H+ (R01728, EC 1.3.1.12). Catalysed by prephenate dehydrogenase: E1O_20590.
